Path2Models BMID000000141854: Lysine biosynthesis
Organism: Bacillus anthracis (strain A0248)
16 reactions and 19 genes.
The model assigns no subsystems; reactions are grouped by the KEGG pathway of their KEGG reaction, so a group may be only a fragment of its pathway. Arrows are two-way because the pipeline did not curate directions.

- ATP + L-aspartate(1-) ⇌ 4-phosphonato-L-aspartic acid(2-) + ADP in the intracellular. ATP:L-aspartate 4-phosphotransferase (EC 2.7.2.4), encoded by BAA_1880 or BAA_3962.
- H(+) + 4-phosphonato-L-aspartic acid(2-) + NADPH ⇌ L-aspartate 4-semialdehyde + NADP(+) + phosphate in the intracellular. L-Aspartate-4-semialdehyde:NADP+ oxidoreductase (phosphorylating) (EC 1.2.1.11), encoded by BAA_2494 or BAA_3963.
- H(+) + NADH(2-) + L-aspartate 4-semialdehyde ⇌ L-homoserine zwitterion + NAD(+) in the intracellular. L-Homoserine:NAD+ oxidoreductase (EC 1.1.1.3), encoded by BAA_2036 or BAA_2671 or BAA_5681.
- H(+) + L-aspartate 4-semialdehyde + NADPH ⇌ L-homoserine zwitterion + NADP(+) in the intracellular. L-homoserine:NADP+ oxidoreductase (EC 1.1.1.3), encoded by BAA_2036 or BAA_2671 or BAA_5681.
- H(+) + NADPH + (S)-2,3-dihydrodipicolinate ⇌ (S)-2,3,4,5-tetrahydrodipicolinate(2-) + NADP(+) in the intracellular. 2,3,4,5-Tetrahydrodipicolinate:NADP+ oxidoreductase (EC 1.3.1.26), encoded by BAA_1622.
- H(+) + LysW-gamma-L-alpha-aminoadipyl 6-phosphate + NADPH ⇌ 2 H(+) + LysW-gamma-L-alpha-aminoadipate 6-semialdehyde + NADP(+) + phosphate in the intracellular. LysW-gamma-L-alpha-aminoadipate 6-semialdehyde:NADP+ 6-oxidoreductase (phosphorylating) (EC 1.2.1.-), encoded by BAA_0783.
- H(+) + NADH(2-) + (S)-2,3-dihydrodipicolinate ⇌ (S)-2,3,4,5-tetrahydrodipicolinate(2-) + NAD(+) in the intracellular. 2,3,4,5-Tetrahydrodipicolinate:NAD+ oxidoreductase (EC 1.3.1.26), encoded by BAA_1622.
- H2O + acetyl-CoA(4-) + (S)-2,3,4,5-tetrahydrodipicolinate(2-) ⇌ CoA + (S)-2-acetamido-6-oxopimelate(2-) in the intracellular. Acetyl-CoA:L-2,3,4,5-tetrahydrodipicolinate N2-acetyltransferase (EC 2.3.1.89), encoded by BAA_4216.
- (S)-2-acetamido-6-oxopimelate(2-) + L-glutamate ⇌ N-acetyl-LL-2,6-diaminopimelate(1-) + 2-oxoglutarate in the intracellular. R04467 (EC 2.6.1.-), encoded by BAA_4247.
- acetate + (2S,6S)-2,6-diaminopimelic acid dizwitterion ⇌ N-acetyl-LL-2,6-diaminopimelate(1-) + H2O in the intracellular. N6-Acetyl-LL-2,6-diaminoheptanedioate amidohydrolase (EC 3.5.1.47), encoded by BAA_4215.
- pyruvate + L-aspartate 4-semialdehyde ⇌ H(+) + H2O + (4S)-4-hydroxy-2,3,4,5-tetrahydro-(2S)-dipicolinate in the intracellular. L-aspartate-4-semialdehyde hydro-lyase [adding pyruvate and cyclizing; (2S,4S)-4-hydroxy-2,3,4,5-tetrahydrodipicolinate-forming] (EC 4.3.3.-, 4.3.3.7), encoded by BAA_2894 or BAA_3961.
- H(+) + UDP-N-acetylmuramoyl-L-alanyl-D-glutamyl-6-carboxy-L-lysyl-D-alanyl-D-alanine + ADP + phosphate ⇌ UDP-N-acetylmuramoyl-L-alanyl-D-gamma-glutamyl-meso-2,6-diaminoheptanedioate(4-) + ATP + D-alanyl-D-alanine in the intracellular. UDP-N-acetylmuramoyl-L-alanyl-D-glutamyl-meso-2,6-diaminoheptanedioate:D-alanyl-D-alanine ligase(ADP-forming) (EC 6.3.2.10, 6.3.2.15), encoded by BAA_0273.
- H(+) + UDP-N-acetylmuramoyl-L-alanyl-D-gamma-glutamyl-meso-2,6-diaminoheptanedioate(4-) + ADP + phosphate ⇌ ATP + meso-2,6-diaminopimelic acid dizwitterion + UDP-N-acetylmuramoyl-L-alanyl-D-glutamate(4-) in the intracellular. UDP-N-acetylmuramoyl-L-alanyl-D-glutamate:(L)-meso-2,6-diaminoheptanedioate gamma-ligase (ADP-forming) (EC 6.3.2.13), encoded by BAA_4079.
- (2S,6S)-2,6-diaminopimelic acid dizwitterion ⇌ meso-2,6-diaminopimelic acid dizwitterion in the intracellular. LL-2,6-Diaminoheptanedioate 2-epimerase (EC 5.1.1.7), encoded by BAA_5207.
- H(+) + meso-2,6-diaminopimelic acid dizwitterion ⇌ CO(2) + L-lysinium(1+) in the intracellular. meso-2,6-diaminoheptanedioate carboxy-lyase (L-lysine-forming) (EC 4.1.1.20), encoded by BAA_1507.
- H2O + but-1-ene-1,2,4-tricarboxylate ⇌ (2R)-homocitrate in the intracellular. 2-Hydroxybutane-1,2,4-tricarboxylate hydro-lyase (EC 4.2.1.114, 4.2.1.36, 4.2.1.79), encoded by BAA_3705.

Genes: BAA_1880, BAA_3962, BAA_2494, BAA_3963, BAA_2036, BAA_2671, BAA_5681, BAA_0273, BAA_2894, BAA_3961, BAA_1622, BAA_4216, BAA_4247, BAA_4215, BAA_5207, BAA_1507, BAA_4079, BAA_3705, BAA_0783